Lactobacillus casei W56 (Tjmoutinho/Lactobacillus): Drug metabolism - cytochrome P450
Organism: Lacticaseibacillus casei W56
3 reactions and 2 genes.
The model file names no subsystems; reactions are grouped by the subsystem or pathway that their identifiers have in BiGG, VMH, KEGG or MetaCyc, so a group may be only a fragment of its pathway.

1. 4-hydroxy-5-phenyltetrahydro-1,3-oxazin-2-one:NAD+ oxidoreductase (rxn11838_c), EC 1.1.1.1
   NAD + 4-Hydroxy-5-phenyltetrahydro-1,3-oxazin-2-one <=> NADH + H+ + 5-Phenyl-1,3-oxazinane-2,4-dione  (cytosol)
   Genes: 1215914_._3_._peg_._2471 or 1215914_._3_._peg_._863

2. alcophosphamide:NAD+ oxidoreductase (rxn11809_c), EC 1.1.1.1
   NADH + H+ + Aldophosphamide <=> NAD + Alcophosphamide  (cytosol)
   Genes: 1215914_._3_._peg_._2471 or 1215914_._3_._peg_._863

3. 2-phenyl-1,3-propanediol monocarbamate:NAD+ oxidoreductase (rxn11834_c), EC 1.1.1.1
   NAD + 2-Phenyl-1,3-propanediol monocarbamate <=> NADH + H+ + 3-Carbamoyl-2-phenylpropionaldehyde  (cytosol)
   Genes: 1215914_._3_._peg_._2471 or 1215914_._3_._peg_._863

Genes: 1215914_._3_._peg_._2471, 1215914_._3_._peg_._863